communityA_1235835_3_modelXA_1000569_4_model (LuisSoares/MMinte): Exchange and demand reactions
Organism: Anaerotruncus sp. G3(2012)
108 reactions.

Boundary reactions, compartment u, both ways: Cys-Gly; H+; Cbl; Folate; Ca2+; L-alanylglycine; Phosphate; Sulfate; Xylose; L-Methionine; Ala-Leu; HYXN; L-Glutamine; GLUM; D-Alanine; gly-asp-L; ala-L-asp-L; 5-Methylthioadenosine; D-Methionine; L-Tryptophan; L-Leucine; CO2; L-Serine; Ursin; Maltose; Fe2+; Thymidine; L-Histidine; Salicin; L-Lactate; chromate; Thyminose; gly-pro-L; N-Acetyl-D-glucosamine; Guanosine; Co2+; D-Glucose; Dulcose; D-Fructose; Ala-Gln; Glycerol; Uracil; Gly-Gln; L-Valine; Mg; Pyridoxal; L-Lysine; TRHL; Heme; Gly-Tyr; Zn2+; D-Ribose; Gly-Cys; Gly-Met; ala-L-glu-L; L-Isoleucine; Cd2+; Thiamine phosphate; L-Glutamate; Citrate; Fumarate; L-Methionine S-oxide; GLCN; PAN; Gly-Leu; Gly-Phe; BIOT; Riboflavin; D-Mannitol; Putrescine; L-Proline; O2; Pb; H2O; gly-glu-L; 4-5-dihydroxy-2-3-pentanedione; D-Mannose; Mn2+; L-methionine R-oxide; ala-L-Thr-L; Cl-; Glycine; Galactose; L-Alanine; Taurine; L-Tyrosine; met-L-ala-L; Na+; Succinate; Hg2+; L-Arginine; L-Phenylalanine; glycogen(n-1); Sucrose; Sorbitol; Biomass; Vitamin B12; L-Arabinose; Cu2+; Vitamin B12r; Ala-His; PPi; gly-asn-L; Niacin; K+; fe3; Ornithine; Nitrate.